One subsystem of Jerby2010_Liver_Metabolism (synthetichealth/synthea), a genome-scale metabolic model of Homo sapiens: 9 reactions and 10 genes.

1. sucrose hydrolyzing enxyme, extracellular, EC 2.4.1.10, 2.4.1.4, 2.4.1.9
   H2O + Sucrose -> D-Fructose + D-Glucose  (extracellular)
   Genes: (SI) or (MGAM)

2. ketohexokinase (D-tagatose)
   ATP + D-Tagatose -> ADP + H+ + D-Tagatose 1-phosphate  (cytoplasm)
   Genes: (KHK) or (KHK)

3. D-Tagatose 1-phosphate D-glyceraldehyde-3-phosphate-lyase
   D-Tagatose 1-phosphate <-> Dihydroxyacetone phosphate + D-Glyceraldehyde  (cytoplasm)
   Genes: ALDOB

4. b-galactosidase, extracellular, EC 3.2.1.108, 3.2.1.23
   H2O + Lactose -> D-Galactose + D-Glucose  (extracellular)
   Genes: LCT

5. galactokinase
   ATP + D-Galactose -> ADP + alpha-D-Galactose 1-phosphate + H+  (cytoplasm)
   Genes: (GALK1) or (GALK2) or (GALK2)

6. UDPglucose--hexose-1-phosphate uridylyltransferase, EC 2.7.7.12
   alpha-D-Galactose 1-phosphate + UDPglucose <-> D-Glucose 1-phosphate + UDPgalactose  (cytoplasm)
   Genes: (GALT) or (GALT) or (GALT)

7. UTP-glucose-1-phosphate uridylyltransferase
   D-Glucose 1-phosphate + H+ + UTP <-> Diphosphate + UDPglucose  (cytoplasm)
   Genes: (UGP2) or (UGP2) or (UGP2)

8. UDPglucose 4-epimerase, EC 5.1.3.2
   UDPglucose <-> UDPgalactose  (cytoplasm)
   Genes: (GALE) or (GALE)

9. galactose-1-phosphate uridylyltransferase, EC 2.7.7.10, 2.7.7.64
   alpha-D-Galactose 1-phosphate + H+ + UTP <-> Diphosphate + UDPgalactose  (cytoplasm)
   Genes: (GALT) or (GALT) or (GALT)

Subsystem: Galactose metabolism